flavin biosynthesis III (fungi) in an organism or community that the file does not name
Subsystem of Fischerella-sp-NIES-3754 (paromita98/RECONSTRUCTION-OF-GENOME-SCALE-METABOLIC-MODEL), a genome-scale metabolic model of an organism or community that the file does not name. It holds 11 reactions and 3 genes.

- 3 H2O + GTP -> PPi + 3 H+ + Formate + 2,5-Diamino-6-(5'-phosphoribosylamino)-4-pyrimidineone in the cytosol. GTP 7,8-8,9-dihydrolase (diphosphate-forming) (EC 3.5.4.25), encoded by NZ_AP017305_1_2263978_2265549. KEGG R00425; MetaNetX MNXR100455.
- H2O + H+ + 2,5-Diamino-6-(5'-phosphoribosylamino)-4-pyrimidineone -> NH3 + 5-Amino-6--5-phosphoribosylaminouracil in the cytosol. 2,5-Diamino-6-hydroxy-4-(5-phosphoribosylamino)-pyrimidine 2-aminohydrolase (EC 3.5.4.26), encoded by NZ_AP017305_1_1525025_1526086. KEGG R03459; MetaNetX MNXR97435.
- H+ + NADH + 2,5-Diamino-6-(5'-phosphoribosylamino)-4-pyrimidineone <-> NAD + 2,5-diamino-6-ribitylamino-4(3H)-pyrimidinone 5'-phosphate in the cytosol. 2,5-diamino-6-(5-phospho-D-ribitylamino)pyrimidin-4(3H)-one:NAD+ 1'-oxidoreductase (EC 1.1.1.302), no gene assigned. KEGG R09375; MetaNetX MNXR112803.
- H+ + NADPH + 2,5-Diamino-6-(5'-phosphoribosylamino)-4-pyrimidineone <-> NADP + 2,5-diamino-6-ribitylamino-4(3H)-pyrimidinone 5'-phosphate in the cytosol. 2,5-diamino-6-(5-phospho-D-ribitylamino)pyrimidin-4(3H)-one:NADP+ 1'-oxidoreductase (EC 1.1.1.302), no gene assigned. KEGG R09376; MetaNetX MNXR112804.
- H2O + H+ + 2,5-diamino-6-ribitylamino-4(3H)-pyrimidinone 5'-phosphate -> NH3 + 5-Amino-6--5-phosphoribitylaminouracil in the cytosol. 2,5-diamino-6-ribitylamino-4(3H)-pyrimidinone 5'-phosphate deaminase (EC 3.5.4.26), encoded by NZ_AP017305_1_1525025_1526086. KEGG R09377; MetaNetX MNXR112805.
- H2O + 5-Amino-6--5-phosphoribitylaminouracil -> Phosphate + 4--1-D-Ribitylamino-5-aminouracil in the cytosol. pyrimidine phosphatase (EC 3.1.3.104), no gene assigned. KEGG R07280; MetaNetX MNXR96145.
- 4--1-D-Ribitylamino-5-aminouracil + 3-4-dihydroxy-2-butanone4-phosphate <-> 2 H2O + Phosphate + H+ + 6-7-Dimethyl-8--1-D-ribityllumazine in the cytosol. 5-amino-6-(D-ribitylamino)uracil butanedionetransferase (EC 2.5.1.78), no gene assigned. KEGG R04457; MetaNetX MNXR97501.
- H+ + 2 6-7-Dimethyl-8--1-D-ribityllumazine -> Riboflavin + 4--1-D-Ribitylamino-5-aminouracil in the cytosol. 6,7-Dimethyl-8-(1-D-ribityl)lumazine:6,7-dimethyl-8-(1-D-ribityl)lumazine 2,3-butanediyltransferase (EC 2.5.1.9), no gene assigned. KEGG R00066; MetaNetX MNXR103430.
- Riboflavin + ATP -> H+ + ADP + FMN in the cytosol. ATP:riboflavin 5'-phosphotransferase (EC 2.7.1.26), encoded by NZ_AP017305_1_5456662_5455829. KEGG R00549; MetaNetX MNXR103429.
- ATP + FMN <-> PPi + FAD in the cytosol. ATP:FMN adenylyltransferase (EC 2.7.7.2), encoded by NZ_AP017305_1_5456662_5455829. KEGG R00161; MetaNetX MNXR95501.
- D-Ribulose5-phosphate -> H+ + Formate + 3-4-dihydroxy-2-butanone4-phosphate in the cytosol. D-ribulose 5-phosphate formate-lyase (L-3,4-dihydroxybutan-2-one 4-phosphate-forming) (EC 4.1.99.12), encoded by NZ_AP017305_1_2263978_2265549. KEGG R07281; MetaNetX MNXR97178.